spermidine biosynthesis I in an organism or community that the file does not name
Subsystem of Fischerella-sp-NIES-3754 (paromita98/RECONSTRUCTION-OF-GENOME-SCALE-METABOLIC-MODEL), a genome-scale metabolic model of an organism or community that the file does not name. It holds 4 reactions and 1 gene.

reaction | equation | compartment | EC | gene rule | PMID
S-adenosyl-L-methionine carboxy-lyase [(5-deoxy-5-adenosyl)(3-aminopropyl)methylsulfonium-forming] | H+ + S-Adenosyl-L-methionine → CO2 + S-Adenosylmethioninamine | cytosol | 4.1.1.50 | - | -
S-Adenosylmethioninamine:putrescine 3-aminopropyltransferase | S-Adenosylmethioninamine + Putrescine ⇌ H+ + 5-Methylthioadenosine + Spermidine | cytosol | 2.5.1.16 | - | -
S-adenosylmethioninamine:spermidine 3-aminopropyltransferase | S-Adenosylmethioninamine + Spermidine ⇌ H+ + 5-Methylthioadenosine + Spermine | cytosol | 2.5.1.22 | NZ_AP017305_1_3093260_3092382 | -
S-adenosylmethioninamine:cadaverine 3-aminopropyltransferase | S-Adenosylmethioninamine + Cadaverine ⇌ H+ + 5-Methylthioadenosine + Aminopropylcadaverine | cytosol | 2.5.1.16 | - | -